# Cardiolipin Biosynthesis CL(i-14:0/i-15:0/a-21:0/24:0) (PW450011)

Organism: Homo sapiens
Category: Metabolic

## Reactions among these elements
1. Dihydroxyacetone phosphate + NADH => Glycerol 3-phosphate + NAD; catalyst: Glycerol-3-phosphate dehydrogenase [NAD(+)], cytoplasmic (GPD1)
2. Isotetradecanoyl-CoA + Glycerol 3-phosphate => Coenzyme A + LysoPA(i-14:0/0:0); catalyst: Glycerol-3-phosphate acyltransferase (GPAM)
3. LysoPA(i-14:0/0:0) + Isopentadecanoyl-CoA => PA(i-14:0/i-15:0) + Coenzyme A; catalyst: 1-Acyl-sn-glycerol-3-phosphate acyltransferase epsilon (AGPAT5)
4. Cytidine triphosphate + PA(i-14:0/i-15:0) => Pyrophosphate + CDP-DG(i-14:0/i-15:0); catalyst: Phosphatidate cytidylyltransferase 2 (CDS2)
5. CDP-DG(i-14:0/i-15:0) + Glycerol 3-phosphate => PGP(i-14:0/i-15:0) + Cytidine monophosphate; catalyst: CDP-diacylglycerol--glycerol-3-phosphate 3-phosphatidyltransferase, mitochondrial (PGS1)

## Proteins
Glycerol-3-phosphate dehydrogenase [NAD(+)], cytoplasmic (GPD1, P21695); 1-Acyl-sn-glycerol-3-phosphate acyltransferase epsilon (AGPAT5, Q9NUQ2); Phosphatidate cytidylyltransferase 2 (CDS2, O95674); CDP-diacylglycerol--glycerol-3-phosphate 3-phosphatidyltransferase, mitochondrial (PGS1, Q32NB8); Phosphatidylglycerophosphatase and protein-tyrosine phosphatase 1 (PTPMT1, Q8WUK0); Cardiolipin synthase (CRLS1, Q9UJA2); Glycerol-3-phosphate acyltransferase

## Genes in the diagram
GPAM

## Metabolites
CDP-DG(i-14:0/i-15:0); Coenzyme A; Cytidine monophosphate; Cytidine triphosphate; Dihydroxyacetone phosphate; Glycerol 3-phosphate; Hydrogen Ion; Isopentadecanoyl-CoA; Isotetradecanoyl-CoA; LysoPA(i-14:0/0:0); NAD; NADH; PA(i-14:0/i-15:0); PG(16:0/16:0); PGP(i-14:0/i-15:0); Phosphate; Pyrophosphate; Water

## Summary
Cardiolipin (CL) is an important component of the inner mitochondrial membrane where it constitutes about 20% of the total lipid composition. It is essential for the optimal function of numerous enzymes that are involved in mitochondrial energy metabolism (Wikipedia). Cardiolipin biosynthesis occurs mainly in the mitochondria, but there also exists an alternative synthesis route for CDP-diacylglycerol that takes place in the endoplasmic reticulum. This second route may supplement this pathway. All membrane-localized enzymes are coloured dark green in the image. First, dihydroxyacetone phosphate (or glycerone phosphate) from glycolysis is used by the cytosolic enzyme glycerol-3-phosphate dehydrogenase [NAD(+)] to synthesize sn-glycerol 3-phosphate. Second, the mitochondrial outer membrane enzyme glycerol-3-phosphate acyltransferase esterifies an acyl-group to the sn-1 position of sn-glycerol 3-phosphate to form 1-acyl-sn-glycerol 3-phosphate (lysophosphatidic acid or LPA). Third, the enzyme 1-acyl-sn-glycerol-3-phosphate acyltransferase converts LPA into phosphatidic acid (PA or 1,2-diacyl-sn-glycerol 3-phosphate) by esterifying an acyl-group to the sn-2 position of the glycerol backbone. PA is then transferred to the inner mitochondrial membrane to continue cardiolipin synthesis. Fourth, magnesium-dependent phosphatidate cytidylyltransferase catalyzes the conversion of PA into CDP-diacylglycerol. Fifth, CDP-diacylglycerol--glycerol-3-phosphate 3-phosphatidyltransferase synthesizes phosphatidylglycerophosphate (PGP). Sixth, phosphatidylglycerophosphatase and protein-tyrosine phosphatase dephosphorylates PGP to form phosphatidylglycerol (PG). Last, cardiolipin synthase catalyzes the synthesis of cardiolipin by transferring a phosphatidyl group from a second CDP-diacylglycerol to PG. It requires a divalent metal cation cofactor.

## References
PMID 16678169, PMID 21173190, PMID 22409430, PMID 18238778, PMID 16460752